Cholesterol biosynthesis 3 (Kandustch-Russell pathway) in Homo sapiens
Subsystem of blankName (saracardoso/Metabolic_Models), a genome-scale metabolic model of Homo sapiens. It holds 16 reactions and 9 genes.

reaction | equation | compartment | EC | gene rule | PMID
MAR01535 | H+ + lanosterol + NADPH => 24,25-dihydrolanosterol + NADP+ | cytosol | 1.3.1.72 | DHCR24 | -
MAR01536 | 24,25-dihydrolanosterol + H+ + NADPH + O2 => 4,4-dimethyl-14alpha-hydroxymethyl-5alpha-cholesta-8-en-3beta-ol + H2O + NADP+ | cytosol | 1.14.13.70 | CYP51A1 | -
MAR01538 | 4,4-dimethyl-14alpha-hydroxymethyl-5alpha-cholesta-8-en-3beta-ol + H+ + NADPH + O2 => 4,4-dimethyl-14alpha-formyl-5alpha-cholesta-8-en-3beta-ol + 2 H2O + NADP+ | cytosol | 1.14.13.70 | CYP51A1 | -
MAR01539 | 4,4-dimethyl-14alpha-formyl-5alpha-cholesta-8-en-3beta-ol + NADPH + O2 => 4,4-dimethyl-5alpha-cholesta-8,14-dien-3-beta-ol + formate + H2O + NADP+ | cytosol | 1.14.13.70 | CYP51A1 | -
MAR01540 | 4,4-dimethyl-5alpha-cholesta-8,14-dien-3-beta-ol + H+ + NADPH => 4,4-dimethyl-5alpha-cholesta-8-en-3-beta-ol + NADP+ | cytosol | 1.3.1.70 | LBR or TM7SF2 | 11111101
MAR01543 | 4,4-dimethyl-5alpha-cholesta-8-en-3-beta-ol + H+ + NADPH + O2 => 4alpha-hydroxymethyl-4beta-methyl-5alpha-cholesta-8-en-3beta-ol + H2O + NADP+ | cytosol | 1.14.13.72 | MSMO1 or FAXDC2 | -
MAR01544 | 4alpha-hydroxymethyl-4beta-methyl-5alpha-cholesta-8-en-3beta-ol + H+ + NADPH + O2 => 4alpha-formyl-4beta-methyl-5alpha-cholesta-8-en-3beta-ol + 2 H2O + NADP+ | cytosol | 1.14.13.72 | MSMO1 or FAXDC2 | -
MAR01545 | 4alpha-formyl-4beta-methyl-5alpha-cholesta-8-en-3beta-ol + H+ + NADPH + O2 => 4alpha-carboxy-4beta-methyl-5alpha-cholesta-8-en-3beta-ol + H2O + NADP+ | cytosol | 1.14.13.72 | MSMO1 or FAXDC2 | -
MAR01546 | 4alpha-carboxy-4beta-methyl-5alpha-cholesta-8-en-3beta-ol + NADP+ => 4alpha-methyl-5alpha-cholesta-8-en-3-one + CO2 + H+ + NADPH | cytosol | 1.1.1.170 | NSDHL | -
MAR01547 | 4alpha-methyl-5alpha-cholesta-8-en-3-one + H+ + NADPH => 4alpha-methyl-cholesta-8-enol + NADP+ | cytosol | 1.1.1.270 | HSD17B7 | -
MAR01548 | 4alpha-methyl-cholesta-8-enol + H+ + NADPH + O2 => 4alpha-hydroxymethyl-5alpha-cholesta-8-en-3beta-ol + H2O + NADP+ | cytosol | 1.14.13.72 | MSMO1 or FAXDC2 | -
MAR01549 | 4alpha-hydroxymethyl-5alpha-cholesta-8-en-3beta-ol + H+ + NADPH + O2 => 4alpha-formyl-5alpha-cholesta-8-en-3beta-ol + 2 H2O + NADP+ | cytosol | 1.14.13.72 | MSMO1 or FAXDC2 | -
MAR01550 | 4alpha-formyl-5alpha-cholesta-8-en-3beta-ol + H+ + NADPH + O2 => 4alpha-carboxy-5alpha-cholesta-8-en-3beta-ol + H2O + NADP+ | cytosol | 1.14.13.72 | MSMO1 or FAXDC2 | -
MAR01551 | 4alpha-carboxy-5alpha-cholesta-8-en-3beta-ol + NADP+ => 5alpha-cholesta-8-en-3-one + CO2 + H+ + NADPH | cytosol | 1.1.1.170 | NSDHL | -
MAR01552 | 5alpha-cholesta-8-en-3-one + H+ + NADPH => cholestenol + NADP+ | cytosol | 1.1.1.270 | HSD17B7 | -
MAR01553 | cholestenol => lathosterol | cytosol | 5.3.3.5 | EBP | 11111101, 12133002, 4475632, 5810070

Genes: DHCR24, CYP51A1, LBR, TM7SF2, MSMO1, FAXDC2, NSDHL, HSD17B7, EBP